A KEGG organism pathway
Organism: Streptomyces sp. SCPE 10
Projected from a reference pathway through KEGG orthologs, so not all of it need apply to this organism.
Only part of this genome's gene assignments is listed here.

[Reactions]
- Sulfate => Adenylyl sulfate. ATP + Sulfate <=> Diphosphate + Adenylyl sulfate (R00529, EC 2.7.7.4). Catalysed by sulfate adenylyltransferase subunit 2: cysD (ACSP97_27975).

Name of this pathway: Sulfur cycle - Streptomyces sp. SCPE 10
KEGG pathway stsc01320
Class: Pathway map
